One subsystem of FastCoreTest (opencobra/cobratoolbox), a genome-scale metabolic model of Homo sapiens: 10 reactions and 26 genes.

1. glycerol-3-phosphate acyltransferase, EC 2.3.1.15
   R total Coenzyme A + Glycerol 3-phosphate → Coenzyme A + lysophosphatidic acid  (cytosol)
   Genes: (GPAM) or (MBOAT2)

2. 1-acylglycerol-3-phosphate O-acyltransferase 1, EC 2.3.1.51
   R total 2 coenzyme A + lysophosphatidic acid → Coenzyme A + phosphatidate(2-)  (cytosol)
   Genes: (AGPAT2) or (GPAT4) or (AGPAT4) or (AGPAT3) or (AGPAT3) or (AGPAT5) or (AGPAT1) or (MBOAT2)
   Note: FULLR corresponds to acyl/R groups in texts. NJ

3. phosphatidic acid phosphatase, EC 3.1.3.4
   Water + phosphatidate(2-) → hydrogenphosphate + diglyceride  (cytosol)
   Genes: (PLPP2) or (PLPP1) or (PLPP3) or (PLPP1)
   Note: carbonyl and extra H balanced in R group NJ

4. diacylglycerol acyltransferase
   R total 3 Coenzyme A + diglyceride → Coenzyme A + triglyceride  (cytosol)
   Genes: (DGAT1) or (DGAT2)
   Evidence: PMID 11481335
   Note: FULLR corresponds to acyl/R groups in texts. NJ

5. lipase, EC 3.1.1.3
   Water + triglyceride → proton + R total 3 position + diglyceride  (cytosol)
   Genes: (LPL) or (LIPC) or (CEL) or (PNPLA3)
   Evidence: PMID 1969408
   Note: carbonyl and extra H accounted for in R group NJ

6. lipase, EC 3.1.1.3
   Water + diglyceride → proton + R total + monoacylglycerol 2  (cytosol)
   Genes: (LPL) or (CEL)
   Evidence: PMID 1969408
   Note: FULLR corresponds to acyl/R groups in texts. NJ

7. lipase, EC 3.1.1.23
   Water + monoacylglycerol 2 → proton + R total 2 position + Glycerol  (cytosol)
   Genes: (MGLL) or (MGLL)
   Evidence: PMID 9495531

8. monoacylglycerol acyltransferase
   R total Coenzyme A + monoacylglycerol 2 → Coenzyme A + diglyceride  (cytosol)
   Genes: (MOGAT1) or (MOGAT2)
   Note: FULLR corresponds to acyl/R groups in texts. NJ

9. phospholipase
   Water + phosphatidylglycerol(1-) → proton + 1 acyl phosphoglycerol + R total 2 position  (extracellular space)
   Genes: PLA2G3
   Evidence: PMID 10713052
   Note: FULLR corresponds to acyl/R groups in texts. NJ

10. lipase, EC 3.1.1.3
   Water + triglyceride → proton + diglyceride + R total 3 position  (extracellular space)
   Genes: (LIPC) or (LIPG) or (PNLIPRP1) or (LIPF) or (PNLIPRP2) or (PNLIP) or (LPL)
   Evidence: PMID 10318835, 1379598, 1783385, 2753032, 3304425
   Note: FULLR corresponds to acyl/R groups in texts. NJ

Genes: AGPAT2, GPAT4, AGPAT4, AGPAT3, AGPAT5, AGPAT1, MBOAT2, DGAT1, DGAT2, GPAM, LPL, LIPC, CEL, PNPLA3, MGLL, PLA2G3, LIPG, PNLIPRP1, LIPF, PNLIPRP2, PNLIP, MOGAT1, MOGAT2, PLPP2, PLPP1, PLPP3

Subsystem: Triacylglycerol synthesis